One subsystem of Lactobacillus plantarum strain FBR5 (Tjmoutinho/Lactobacillus), a genome-scale metabolic model of Lactiplantibacillus plantarum: 16 reactions and 13 genes.
The model file names no subsystems; reactions are grouped by the subsystem or pathway that their identifiers have in BiGG, VMH, KEGG or MetaCyc, so a group may be only a fragment of its pathway.

- ATP + Shikimate <-> ADP + H+ + 3-phosphoshikimate in the cytosol. ATP:shikimate 3-phosphotransferase (EC 2.7.1.71), encoded by 1590_._196_._peg_._2787.
- Phosphoenolpyruvate + 3-phosphoshikimate -> Phosphate + 5-O--1-Carboxyvinyl-3-phosphoshikimate in the cytosol. Phosphoenolpyruvate:3-phosphoshikimate 5-O-(1-carboxyvinyl)-transferase (EC 2.5.1.19), no gene assigned.
- 5-O--1-Carboxyvinyl-3-phosphoshikimate -> Phosphate + Chorismate in the cytosol. 5-O-(1-Carboxyvinyl)-3-phosphoshikimate phosphate-lyase (chorismate-forming) (EC 4.2.3.5), encoded by 1590_._196_._peg_._2791.
- L-Glutamine + Chorismate -> Pyruvate + L-Glutamate + H+ + Anthranilate in the cytosol. Chorismate pyruvate-lyase (amino-accepting) (EC 4.1.3.27), encoded by 1590_._196_._peg_._1877.
- Anthranilate + PRPP -> PPi + H+ + N-5-phosphoribosyl-anthranilate in the cytosol. N-(5-Phospho-D-ribosyl)anthranilate:pyrophosphate phosphoribosyl-transferase (EC 2.4.2.18), encoded by 1590_._196_._peg_._1875.
- N-5-phosphoribosyl-anthranilate <-> 1-(2-carboxyphenylamino)-1-deoxyribulose 5-phosphate in the cytosol. N-(5-Phospho-beta-D-ribosyl)anthranilate ketol-isomerase (EC 5.3.1.24), encoded by 1590_._196_._peg_._1873.
- H+ + 1-(2-carboxyphenylamino)-1-deoxyribulose 5-phosphate -> H2O + CO2 + Indoleglycerol phosphate in the cytosol. 1-(2-Carboxyphenylamino)-1-deoxy-D-ribulose-5-phosphate carboxy-lyase(cyclizing) (EC 4.1.1.48), encoded by 1590_._196_._peg_._1874.
- Indoleglycerol phosphate <-> Glyceraldehyde3-phosphate + indol in the cytosol. (1S,2R)-1-C-(indol-3-yl)glycerol 3-phosphate D-glyceraldehyde-3-phosphate-lyase (EC 4.1.2.8, 4.2.1.20), encoded by 1590_._196_._peg_._1871 and 1590_._196_._peg_._1872.
- L-Serine + indol -> H2O + L-Tryptophan in the cytosol. L-serine hydro-lyase (adding indole; L-tryptophan-forming) (EC 4.2.1.122, 4.2.1.20), encoded by 1590_._196_._peg_._1871 and 1590_._196_._peg_._1872.
- NH3 + Chorismate -> H2O + Pyruvate + H+ + Anthranilate in the cytosol. chorismate pyruvate-lyase (amino-accepting; anthranilate-forming) (EC 4.1.3.27), encoded by 1590_._196_._peg_._1877.
- NAD + Prephenate -> NADH + CO2 + p-hydroxyphenylpyruvate in the cytosol. Prephenate:NAD+ oxidoreductase(decarboxylating) (EC 1.3.1.12), encoded by 1590_._196_._peg_._2788.
- NADP + Prephenate -> NADPH + CO2 + p-hydroxyphenylpyruvate in the cytosol. Prephenate:NADP+ oxidoreductase(decarboxylating) (EC 1.3.1.13), encoded by 1590_._196_._peg_._2788.
- NADP + Shikimate <-> NADPH + H+ + 3-Dehydroshikimate in the cytosol. Shikimate:NADP+ 3-oxidoreductase (EC 1.1.1.25, 1.1.1.282), encoded by 1590_._196_._peg_._2994.
- H2O + Phosphoenolpyruvate + D-Erythrose4-phosphate -> Phosphate + DAHP in the cytosol. Phosphoenolpyruvate:D-erythrose-4-phosphate C-(1-carboxyvinyl)transferase (phosphate hydrolysing, 2-carboxy-2-oxoethyl-forming) (EC 2.5.1.54, 4.1.2.15), encoded by 1590_._196_._peg_._3115.
- DAHP -> Phosphate + 5-Dehydroquinate in the cytosol. 2-Dehydro-3-deoxy-D-arabino-heptonate 7-phosphate phosphate-lyase (cyclyzing) (EC 4.2.3.4), encoded by 1590_._196_._peg_._3116.
- 5-Dehydroquinate -> H2O + 3-Dehydroshikimate in the cytosol. 3-Dehydroquinate hydro-lyase (EC 4.2.1.10), encoded by 1590_._196_._peg_._2996.

Genes: 1590_._196_._peg_._1871, 1590_._196_._peg_._1872, 1590_._196_._peg_._2787, 1590_._196_._peg_._2788, 1590_._196_._peg_._3116, 1590_._196_._peg_._1877, 1590_._196_._peg_._2994, 1590_._196_._peg_._2791, 1590_._196_._peg_._1873, 1590_._196_._peg_._1875, 1590_._196_._peg_._2996, 1590_._196_._peg_._3115, 1590_._196_._peg_._1874

Subsystem: Phenylalanine, tyrosine and tryptophan biosynthesis